Nitrogen metabolism - Xanthomonas sp. GW
KEGG pathway xag00910
Organism: Xanthomonas sp. GW (Prokaryotes > Bacteria > other Gammaproteobacteria > Xanthomonas)
Derived from the reference map by orthology, which does not show that the pathway is active here.
Class: Metabolism > Energy metabolism

The biological process of the nitrogen cycle is a complex interplay among different microorganisms catalyzing different reactions, where nitrogen is found in various oxidation states ranging from +5 in nitrate to -3 in ammonia. The core nitrogen cycle involves four reduction pathways and two oxidation pathways. Nitrogen fixation is the process of reducing atmospheric molecular nitrogen to ammonia, a biologically useful reduced form incorporated into amino acids and other vital compounds. The ability of fixing atmospheric nitrogen by the nitrogenase enzyme complex is present in restricted prokaryotes (diazotrophs). The other reduction pathways are assimilatory nitrate reduction and dissimilatory nitrate reduction both for conversion to ammonia, and denitrification. Denitrification is a respiration in which nitrate or nitrite is reduced as a terminal electron acceptor under low oxygen or anoxic conditions, producing gaseous nitrogen compounds (N2, NO and N2O) to the atmosphere. The two oxidation pathways are nitrification and anaerobic ammonium oxidation (anammox). Nitrification is the oxidation of ammonia (NH3) with oxygen into nitrite followed by the oxidation of nitrite into nitrate. The first step is performed by ammonia-oxidizing microorganisms (e.g., Nitrosomonas and Nitrosococcus) and the second step by nitrite-oxidizing microorganisms (e.g., Nitrobacter). Anammox is a biochemical process of oxidizing ammonium (NH4+) into dinitrogen gas (N2) using nitrite as an electron acceptor. It occurs in the anammoxosome, a membrane bound compartment inside the cytoplasm, of anammox bacteria (e.g., Planctomycetes).

Assimilatory nitrate reduction, nitrate => ammonia (module M00531, complete in this genome):
Step 1: Nitrate <=> Nitrite. Nitrite + Acceptor + H2O <=> Nitrate + Reduced acceptor (R00798, EC 1.7.99.-). Catalysed by assimilatory nitrate reductase catalytic subunit: HEP73_00704.
Step 2: Nitrite => Ammonia. Ammonia + 3 NAD+ + 2 H2O <=> Nitrite + 3 NADH + 3 H+ (R00787, EC 1.7.1.4). Catalysed by nitrite reductase [NAD(P)H] small subunit: HEP73_00703; nitrite reductase [NAD(P)H] large subunit: HEP73_00702. Alternatively: Ammonia + 3 NADP+ + 2 H2O <=> Nitrite + 3 NADPH + 3 H+ (R00789, EC 1.7.1.4). Catalysed by nitrite reductase [NAD(P)H] small subunit: HEP73_00703; nitrite reductase [NAD(P)H] large subunit: HEP73_00702.

Further reactions:
  Ammonia => L-Glutamine. ATP + L-Glutamate + Ammonia <=> ADP + Orthophosphate + L-Glutamine (R00253, EC 6.3.1.2). Catalysed by glutamine synthetase: HEP73_00244, HEP73_01663, HEP73_01665.
  L-Glutamate <=> Ammonia. L-Glutamate + NAD+ + H2O <=> 2-Oxoglutarate + Ammonia + NADH + H+ (R00243, EC 1.4.1.2). Catalysed by glutamate dehydrogenase: HEP73_01939.
  L-Glutamate <=> Ammonia. L-Glutamate + NADP+ + H2O <=> 2-Oxoglutarate + Ammonia + NADPH + H+ (R00248, EC 1.4.1.13). Catalysed by glutamate synthase (NADPH) large chain: gltB (HEP73_00198); glutamate synthase (NADPH) small chain: HEP73_00197.
  L-Glutamine => L-Glutamate. 2 L-Glutamate + NADP+ <=> L-Glutamine + 2-Oxoglutarate + NADPH + H+ (R00114, EC 1.4.1.13). Catalysed by glutamate synthase (NADPH) large chain: gltB; glutamate synthase (NADPH) small chain: HEP73_00197.
  CO2 => HCO3-. HCO3- + H+ <=> CO2 + H2O (R10092, EC 4.2.1.1). Catalysed by carbonic anhydrase: HEP73_01624, HEP73_01951.
  2-Nitropropane => Nitrite. Ethylnitronate + Oxygen + Reduced FMN <=> Acetaldehyde + Nitrite + FMN + H2O (R00025, EC 1.13.12.16). Catalysed by nitronate monooxygenase: HEP73_03018.

Other genes on the map:
  HEP73_00701: NarK/NasA family nitrate transporter [K02575]

Modules complete in this genome:
  Assimilatory nitrate reduction, nitrate => ammonia (M00531)
